Cardiolipin Biosynthesis CL(i-13:0/a-25:0/18:2(9Z,11Z)/a-25:0) (SMP0056565, PW057483)

Organism: Homo sapiens
Category: Disease

Summary:
Cardiolipin (CL) is an important component of the inner mitochondrial membrane where it constitutes about 20% of the total lipid composition. It is essential for the optimal function of numerous enzymes that are involved in mitochondrial energy metabolism. (Wikipedia) Cardiolipin biosynthesis occurs mainly in the mitochondria, but there also exists an alternative synthesis route for CDP-diacylglycerol that takes place in the endoplasmic reticulum. This second route may supplement this pathway. All membrane-localized enzymes are coloured dark green in the image. First, dihydroxyacetone phosphate (or glycerone phosphate) from glycolysis is used by the cytosolic enzyme glycerol-3-phosphate dehydrogenase [NAD(+)] to synthesize sn-glycerol 3-phosphate. Second, the mitochondrial outer membrane enzyme glycerol-3-phosphate acyltransferase esterifies an acyl-group to the sn-1 position of sn-glycerol 3-phosphate to form 1-acyl-sn-glycerol 3-phosphate (lysophosphatidic acid or LPA). Third, the enzyme 1-acyl-sn-glycerol-3-phosphate acyltransferase converts LPA into phosphatidic acid (PA or 1,2-diacyl-sn-glycerol 3-phosphate) by esterifying an acyl-group to the sn-2 position of the glycerol backbone. PA is then transferred to the inner mitochondrial membrane to continue cardiolipin synthesis. Fourth, magnesium-dependent phosphatidate cytidylyltransferase catalyzes the conversion of PA into CDP-diacylglycerol. Fifth, CDP-diacylglycerol--glycerol-3-phosphate 3-phosphatidyltransferase synthesizes phosphatidylglycerophosphate (PGP). Sixth, phosphatidylglycerophosphatase and protein-tyrosine phosphatase dephosphorylates PGP to form phosphatidylglycerol (PG). Last, cardiolipin synthase catalyzes the synthesis of cardiolipin by transferring a phosphatidyl group from a second CDP-diacylglycerol to PG. It requires a divalent metal cation cofactor. Newly synthesized cardiolipins undergo remodeling, a process carried out by the enzyme tafazzin. A mutated tafazzin gene disrupts this post-synthetic remodeling and causes Barth syndrome (BTHS), an X-linked human disease (PMID: 16973164). BTHS patients seem to lack acyl specificity and consequently, many potential cardiolipin species can exist (PMID: 16226238).

Proteins:
Phosphatidate cytidylyltransferase 2 (CDS2, O95674); Cardiolipin synthase (CRLS1, Q9UJA2); CDP-diacylglycerol--glycerol-3-phosphate 3-phosphatidyltransferase, mitochondrial (PGS1, Q32NB8); Glycerol-3-phosphate acyltransferase 1, mitochondrial (GPAM, Q9HCL2); Glycerol-3-phosphate dehydrogenase [NAD(+)], cytoplasmic (GPD1, P21695); Phosphatidylglycerophosphatase and protein-tyrosine phosphatase 1 (PTPMT1, Q8WUK0); 1-acyl-sn-glycerol-3-phosphate acyltransferase epsilon (AGPAT5, Q9NUQ2)

Metabolites:
Anteisopentacosanoyl-CoA; CDP-DG(18:2(9Z,11Z)/a-25:0); CDP-DG(i-13:0/a-25:0); CL(i-13:0/a-25:0/18:2(9Z,11Z)/a-25:0); Coenzyme A; Cytidine monophosphate; Cytidine triphosphate; Dihydroxyacetone phosphate; Glycerol 3-phosphate; Hydrogen Ion; Isotridecanoyl-CoA; LPA(i-13:0/0:0); NAD; NADH; PA(i-13:0/a-25:0); PG(i-13:0/a-25:0); PGP(i-13:0/a-25:0); Phosphate; Pyrophosphate; Water

Reactions:
1. NADH + Dihydroxyacetone phosphate + Hydrogen Ion => NAD + Glycerol 3-phosphate; catalyst: Glycerol-3-phosphate dehydrogenase [NAD(+)], cytoplasmic (GPD1)
2. Isotridecanoyl-CoA + Glycerol 3-phosphate => Coenzyme A + LPA(i-13:0/0:0); catalyst: Glycerol-3-phosphate acyltransferase 1, mitochondrial (GPAM)
3. LPA(i-13:0/0:0) + Anteisopentacosanoyl-CoA => Coenzyme A + PA(i-13:0/a-25:0); catalyst: 1-acyl-sn-glycerol-3-phosphate acyltransferase epsilon (AGPAT5)
4. Cytidine triphosphate + PA(i-13:0/a-25:0) => CDP-DG(i-13:0/a-25:0) + Pyrophosphate; catalyst: Phosphatidate cytidylyltransferase 2 (CDS2); EC 2.7.7.41
5. CDP-DG(i-13:0/a-25:0) + Glycerol 3-phosphate => Cytidine monophosphate + PGP(i-13:0/a-25:0); catalyst: CDP-diacylglycerol--glycerol-3-phosphate 3-phosphatidyltransferase, mitochondrial (PGS1); EC 2.7.8.5
6. Water + PGP(i-13:0/a-25:0) => PG(i-13:0/a-25:0) + Phosphate; catalyst: Phosphatidylglycerophosphatase and protein-tyrosine phosphatase 1 (PTPMT1)
7. CDP-DG(18:2(9Z,11Z)/a-25:0) + PG(i-13:0/a-25:0) => Cytidine monophosphate + CL(i-13:0/a-25:0/18:2(9Z,11Z)/a-25:0); catalyst: Cardiolipin synthase (CRLS1)

Linked pathways:
Glycolysis via Dihydroxyacetone phosphate

References:
PMID 16678169, PMID 21173190, PMID 22409430, PMID 18238778, PMID 16460752, PMID 24549054, PMID 7772607, PMID 14702039, PMID 17974005